m1GEM (ssbio/Alveolar-Macrophage): Beta oxidation of poly-unsaturated fatty acids (mitochondrial)
Organism: Homo sapiens
22 reactions and 11 genes.

1. MAR01174, EC 2.3.1.16, 1.1.1.211
   3-oxo-10(R)-hydroxy-octadeca-(6E,8E,12Z)-trienoate + CoA → 8(R)-hydroxy-hexadeca-(4E,6E,10Z)-trienoate + acetyl-CoA  (mitochondria)
   Genes: HADHA and HADHB and ACAA2
   Evidence: PMID 11356170

2. MAR01175, EC 1.3.3.6
   8(R)-hydroxy-hexadeca-(4E,6E,10Z)-trienoate + O2 → 8(R)-hydroxy-hexadeca-(2E,4E,6E,10Z)-tetraenoate + H2O2  (mitochondria)
   Genes: ACOX3 or ACOX1
   Evidence: PMID 11356170

3. MAR01176, EC 1.3.1.34
   8(R)-hydroxy-hexadeca-(2E,4E,6E,10Z)-tetraenoate + H+ + NADPH → 8(R)-hydroxy-hexadeca-(2E,6E,10Z)-trienoate + NADP+  (mitochondria)
   Genes: DECR1 or DECR2
   Evidence: PMID 11356170

4. MAR01177, EC 4.2.1.17
   8(R)-hydroxy-hexadeca-(2E,6E,10Z)-trienoate + H2O → 3(S),8(R)-dihydroxy-(6E,10Z)-hexadecadienoate  (mitochondria)
   Genes: HADHA and EHHADH and ECHS1
   Evidence: PMID 11356170

5. MAR01178, EC 1.1.1.35, 1.1.1.211
   3(S),8(R)-dihydroxy-(6E,10Z)-hexadecadienoate + NAD+ → 3-oxo-8(R)-hydroxy-hexadeca-(6E,10Z)-dienoate + H+ + NADH  (mitochondria)
   Genes: HSD17B10 and HADHA and HADH
   Evidence: PMID 11356170

6. MAR01179, EC 2.3.1.16, 1.1.1.211
   3-oxo-8(R)-hydroxy-hexadeca-(6E,10Z)-dienoate + CoA → 6(R)-hydroxy-tetradeca-(4E,8Z)-dienoate + acetyl-CoA  (mitochondria)
   Genes: HADHA and HADHB and ACAA2
   Evidence: PMID 11356170

7. MAR01180, EC 1.3.3.6
   6(R)-hydroxy-tetradeca-(4E,8Z)-dienoate + O2 → 6(R)-hydroxy-tetradeca-(2E,4E,8Z)-trienoate + H2O2  (mitochondria)
   Genes: ACOX3 or ACOX1
   Evidence: PMID 11356170

8. MAR01181, EC 1.3.1.34
   6(R)-hydroxy-tetradeca-(2E,4E,8Z)-trienoate + H+ + NADPH ⇌ 6(R)-hydroxy-tetradeca-(2E,8Z)-dienoate + NADP+  (mitochondria)
   Genes: DECR1 or DECR2
   Evidence: PMID 11356170

9. MAR01182, EC 4.2.1.17
   6(R)-hydroxy-tetradeca-(2E,8Z)-dienoate + H2O → 3(S),6(R)-dihydroxy-tetradec-(8Z)-enoate  (mitochondria)
   Genes: HADHA and EHHADH and ECHS1
   Evidence: PMID 11356170

10. MAR01183, EC 1.1.1.35, 1.1.1.211
   3(S),6(R)-dihydroxy-tetradec-(8Z)-enoate + NAD+ → 3-oxo-6(R)-hydroxy-tetradec-8-cis-enoate + H+ + NADH  (mitochondria)
   Genes: HSD17B10 and HADHA and HADH
   Evidence: PMID 11356170

11. MAR01184, EC 2.3.1.16, 1.1.1.211
   3-oxo-6(R)-hydroxy-tetradec-8-cis-enoate + CoA → 4(R)-hydroxy-dodec-(6Z)-enoate + acetyl-CoA  (mitochondria)
   Genes: HADHA and HADHB and ACAA2
   Evidence: PMID 11356170

12. MAR01221, EC 2.3.1.16, 1.1.1.211
   3-oxo-8(S)-hydroxy-hexadeca-(6E,10Z)-dienoate + CoA ⇌ 6(S)-hydroxy-tetradeca-(4E,8Z)-dienoate + acetyl-CoA  (mitochondria)
   Genes: HADHA and HADHB and ACAA2
   Evidence: PMID 11356170

13. MAR01223, EC 1.3.3.6
   6(S)-hydroxy-tetradeca-(4E,8Z)-dienoate + O2 → 6(S)-hydroxy-tetradeca-(2E,4E,8Z)-trienoate + H2O2  (mitochondria)
   Genes: ACOX3 or ACOX1
   Evidence: PMID 11356170

14. MAR01222, EC 1.3.1.34
   6(S)-hydroxy-tetradeca-(2E,4E,8Z)-trienoate + H+ + NADPH ⇌ 6(S)-hydroxy-tetradeca-(2E,8Z)-dienoate + NADP+  (mitochondria)
   Genes: DECR1 or DECR2
   Evidence: PMID 11356170

15. MAR01224, EC 4.2.1.17
   6(S)-hydroxy-tetradeca-(2E,8Z)-dienoate + H2O → 3(S),6(S)-dihydroxy-tetradec-(8Z)-enoate  (mitochondria)
   Genes: HADHA and EHHADH and ECHS1
   Evidence: PMID 11356170

16. MAR01225, EC 1.1.1.35, 1.1.1.211
   3(S),6(S)-dihydroxy-tetradec-(8Z)-enoate + NAD+ → 3-oxo-6(S)-hydroxy-tetradec-(8Z)-enoate + H+ + NADH  (mitochondria)
   Genes: HSD17B10 and HADHA and HADH
   Evidence: PMID 11356170

17. MAR01226, EC 2.3.1.16, 1.1.1.211
   3-oxo-6(S)-hydroxy-tetradec-(8Z)-enoate + CoA → 4(S)-hydroxy-dodec-(6Z)-enoate + acetyl-CoA  (mitochondria)
   Genes: HADHA and HADHB and ACAA2
   Evidence: PMID 11356170

18. MAR01216, EC 2.3.1.16, 1.1.1.211
   3-oxo-10(S)-hydroxy-octadeca-(6E,8E,12Z)-trienoate + CoA → 8(S)-hydroxy-hexadeca-(4E,6E,10Z)-trienoate + acetyl-CoA  (mitochondria)
   Genes: HADHA and HADHB and ACAA2
   Evidence: PMID 11356170

19. MAR01217, EC 1.3.3.6
   8(S)-hydroxy-hexadeca-(4E,6E,10Z)-trienoate + O2 → 8(S)-hydroxy-hexadeca-(2E,4E,6E,10Z)-tetraenoate + H2O2  (mitochondria)
   Genes: ACOX3 or ACOX1
   Evidence: PMID 11356170

20. MAR01218, EC 1.3.1.34
   8(S)-hydroxy-hexadeca-(2E,4E,6E,10Z)-tetraenoate + H+ + NADPH → 8(S)-hydroxy-hexadeca-(2E,6E,10Z)-trienoate + NADP+  (mitochondria)
   Genes: DECR1 or DECR2
   Evidence: PMID 11356170

21. MAR01219, EC 4.2.1.17
   3(S),8(S)-dihydroxy-(6E,10Z)-hexadecadienoate ⇌ 8(S)-hydroxy-hexadeca-(2E,6E,10Z)-trienoate + H2O  (mitochondria)
   Genes: HADHA and EHHADH and ECHS1
   Evidence: PMID 11356170

22. MAR01220, EC 1.1.1.35, 1.1.1.211
   3(S),8(S)-dihydroxy-(6E,10Z)-hexadecadienoate + NAD+ ⇌ 3-oxo-8(S)-hydroxy-hexadeca-(6E,10Z)-dienoate + H+ + NADH  (mitochondria)
   Genes: HSD17B10 and HADHA and HADH
   Evidence: PMID 11356170